AGORA2 Lactobacillus salivarius NIAS840: Terpenoid backbone biosynthesis
Organism: Lactobacillus salivarius NIAS840
10 reactions and 8 genes.
Reactions are grouped by the subsystem they have in other AGORA2 strains.

- Glyceraldehyde 3-phosphate + proton + Pyruvate => Carbon dioxide + 1-deoxy-D-xylulose 5-phosphate in the cytoplasm. 1-deoxy-D-xylulose 5-phosphate synthase (EC 4.1.3.37), encoded by 1029822.3.82.peg.
- 2-trans,6-trans,10-trans-geranylgeranyl diphosphate(3-) + Isopentenyl diphosphate => all-trans-Pentaprenyl diphosphate + Diphosphate in the cytoplasm. geranylgeranyltranstransferase (EC 2.5.1.81), encoded by NIAS840_RS07115.
- Isopentenyl diphosphate + all-trans-Pentaprenyl diphosphate => all-trans-Hexaprenyl diphosphate + Diphosphate in the cytoplasm. trans-pentaprenyltranstransferase (EC 2.5.1.90), encoded by NIAS840_RS07115.
- all-trans-Hexaprenyl diphosphate + Isopentenyl diphosphate => all-trans-Heptaprenyl diphosphate + Diphosphate in the cytoplasm. trans-hexaprenyltranstransferase (EC 2.5.1.30), encoded by unknown gene and NIAS840_RS07115.
- all-trans-Heptaprenyl diphosphate + Isopentenyl diphosphate => all-trans-Octaprenyl diphosphate + Diphosphate in the cytoplasm. all-trans-Heptaprenyltransferase (EC 2.5.1.90), no gene assigned.
- Dimethylallyl diphosphate + Leachianone G <=> Diphosphate + Sophoraflavanone G in the cytoplasm. dimethylallyl-diphosphate:leachianone-G 2-dimethylallyltransferase, encoded by NIAS840_RS05125.
- 2-C-methyl-D-erythritol 4-phosphate + CTP + proton => 4-(cytidine 5-diphospho)-2-C-methyl-D-erythritol + Diphosphate in the cytoplasm. 2-C-methyl-D-erythritol 4-phosphate cytidylyltransferase (EC 2.7.7.60), encoded by WP_034990297.1 or NIAS840_RS02735.
- 4-(cytidine 5-diphospho)-2-C-methyl-D-erythritol + ATP => 2-phospho-4-(cytidine 5-diphospho)-2-C-methyl-D-erythritol + ADP + proton in the cytoplasm. 4-(cytidine 5-diphospho)-2-C-methyl-D-erythritol kinase (EC 2.7.1.148), encoded by NIAS840_RS00250.
- Dimethylallyl diphosphate + Naringenin <=> Flavaprenin + Diphosphate in the cytoplasm. dimethylallyl-diphosphate:naringenin 8-dimethylallyltransferase, encoded by WP_003706416.1.
- Water + O2 + Prenyl-L-cysteine => L-cysteine + Hydrogen peroxide + Prenal in the cytoplasm. S-prenyl-L-cysteine:oxygen oxidoreductase, encoded by WP_003706147.1.

Genes: NIAS840_RS00250, 1029822.3.82.peg, NIAS840_RS07115, NIAS840_RS05125, WP_034990297.1, NIAS840_RS02735, WP_003706416.1, WP_003706147.1